A KEGG organism pathway
Organism: Hymenobacter tibetensis (Prokaryotes > Bacteria > Bacteroidota > Hymenobacter)
The steps and any description are KEGG's general ones. This genome's genes are matched to them by orthology.

[Reaction sequence 1]
1. Pyruvate => (S)-2-Acetolactate. (S)-2-Acetolactate + CO2 <=> 2 Pyruvate (R00226, EC 2.2.1.6). Catalysed by acetolactate synthase I/II/III large subunit: ilvB (MTX78_05660); acetolactate synthase I/III small subunit: ilvN (MTX78_05665).
2. (S)-2-Acetolactate <=> 3-Hydroxy-3-methyl-2-oxobutanoic acid (R05071, EC 1.1.1.86). Catalysed by ketol-acid reductoisomerase: ilvC (MTX78_05670).
3. 3-Hydroxy-3-methyl-2-oxobutanoic acid => (R)-2,3-Dihydroxy-3-methylbutanoate. (R)-2,3-Dihydroxy-3-methylbutanoate + NADP+ <=> 3-Hydroxy-3-methyl-2-oxobutanoic acid + NADPH + H+ (R04440, EC 1.1.1.86). Catalysed by ketol-acid reductoisomerase: ilvC.
Alternative to steps 2-3: (S)-2-Acetolactate => (R)-2,3-Dihydroxy-3-methylbutanoate. (R)-2,3-Dihydroxy-3-methylbutanoate + NADP+ <=> (S)-2-Acetolactate + NADPH + H+ (R04439, EC 1.1.1.86). Catalysed by ketol-acid reductoisomerase: ilvC.
4. (R)-2,3-Dihydroxy-3-methylbutanoate => 3-Methyl-2-oxobutanoic acid. (R)-2,3-Dihydroxy-3-methylbutanoate <=> 3-Methyl-2-oxobutanoic acid + H2O (R04441, EC 4.2.1.9). Catalysed by dihydroxy-acid dehydratase: ilvD (MTX78_05655).
5. 3-Methyl-2-oxobutanoic acid <=> L-Valine. L-Valine + 2-Oxoglutarate <=> 3-Methyl-2-oxobutanoic acid + L-Glutamate (R01214, EC 2.6.1.42). Catalysed by branched-chain amino acid aminotransferase: MTX78_05650, MTX78_11705, MTX78_17440.
6. New starting compound: 2-Oxobutanoate => (S)-2-Aceto-2-hydroxybutanoate. Pyruvate + 2-Oxobutanoate <=> (S)-2-Aceto-2-hydroxybutanoate + CO2 (R08648, EC 2.2.1.6). Catalysed by acetolactate synthase I/II/III large subunit: ilvB; acetolactate synthase I/III small subunit: ilvN.
7. (S)-2-Aceto-2-hydroxybutanoate <=> (R)-3-Hydroxy-3-methyl-2-oxopentanoate (R05069, EC 1.1.1.86). Catalysed by ketol-acid reductoisomerase: ilvC.
8. (R)-3-Hydroxy-3-methyl-2-oxopentanoate => (R)-2,3-Dihydroxy-3-methylpentanoate. (R)-2,3-Dihydroxy-3-methylpentanoate + NADP+ <=> (R)-3-Hydroxy-3-methyl-2-oxopentanoate + NADPH + H+ (R05068, EC 1.1.1.86). Catalysed by ketol-acid reductoisomerase: ilvC.
9. (R)-2,3-Dihydroxy-3-methylpentanoate => (S)-3-Methyl-2-oxopentanoic acid. (R)-2,3-Dihydroxy-3-methylpentanoate <=> (S)-3-Methyl-2-oxopentanoic acid + H2O (R05070, EC 4.2.1.9). Catalysed by dihydroxy-acid dehydratase: ilvD.
10. (S)-3-Methyl-2-oxopentanoic acid <=> L-Isoleucine. L-Isoleucine + 2-Oxoglutarate <=> (S)-3-Methyl-2-oxopentanoic acid + L-Glutamate (R02199, EC 2.6.1.42). Catalysed by branched-chain amino acid aminotransferase: MTX78_05650, MTX78_11705, MTX78_17440.

[Reaction sequence 2]
1. Oxaloacetate + Acetyl-CoA => Citrate. Citrate + CoA <=> Acetyl-CoA + H2O + Oxaloacetate (R00351, EC 2.3.3.1). Catalysed by citrate synthase: MTX78_10680.
2. Citrate => Isocitrate. Citrate <=> cis-Aconitate + H2O (R01325, EC 4.2.1.3). Catalysed by aconitate hydratase: MTX78_07020. Then: Isocitrate <=> cis-Aconitate + H2O (R01900, EC 4.2.1.3). Catalysed by aconitate hydratase: MTX78_07020. Alternatively: Citrate <=> Isocitrate (R01324, EC 4.2.1.3). Catalysed by aconitate hydratase: MTX78_07020.
3. Isocitrate => 2-Oxoglutarate. Isocitrate + NADP+ <=> Oxalosuccinate + NADPH + H+ (R01899, EC 1.1.1.42). Catalysed by isocitrate dehydrogenase: icd (MTX78_03660), MTX78_13800. Then: Oxalosuccinate <=> 2-Oxoglutarate + CO2 (R00268, EC 1.1.1.42). Catalysed by isocitrate dehydrogenase: icd, MTX78_13800. Alternatively: Isocitrate + NADP+ <=> 2-Oxoglutarate + CO2 + NADPH + H+ (R00267, EC 1.1.1.42). Catalysed by isocitrate dehydrogenase: icd, MTX78_13800. Alternatively: Isocitrate + NAD+ <=> 2-Oxoglutarate + CO2 + NADH + H+ (R00709, EC 1.1.1.41). Catalysed by isocitrate dehydrogenase (NAD+): MTX78_21870.

[Reaction sequence 3]
1. 3-Methyl-2-oxobutanoic acid + Acetyl-CoA => alpha-Isopropylmalate. alpha-Isopropylmalate + CoA <=> Acetyl-CoA + 3-Methyl-2-oxobutanoic acid + H2O (R01213, EC 2.3.3.13). Catalysed by 2-isopropylmalate synthase: MTX78_05630.
2. alpha-Isopropylmalate => (2R,3S)-3-Isopropylmalate. alpha-Isopropylmalate <=> 2-Isopropylmaleate + H2O (R03968, EC 4.2.1.33). Catalysed by 3-isopropylmalate/(R)-2-methylmalate dehydratase large subunit: leuC (MTX78_05635); 3-isopropylmalate/(R)-2-methylmalate dehydratase small subunit: leuD (MTX78_05640). Then: (2R,3S)-3-Isopropylmalate <=> 2-Isopropylmaleate + H2O (R04001, EC 4.2.1.33). Catalysed by 3-isopropylmalate/(R)-2-methylmalate dehydratase large subunit: leuC; 3-isopropylmalate/(R)-2-methylmalate dehydratase small subunit: leuD.
3. (2R,3S)-3-Isopropylmalate => 4-Methyl-2-oxopentanoate. (2R,3S)-3-Isopropylmalate + NAD+ <=> (2S)-2-Isopropyl-3-oxosuccinate + NADH + H+ (R04426, EC 1.1.1.85). Catalysed by 3-isopropylmalate dehydrogenase: leuB (MTX78_05645). Then: 4-Methyl-2-oxopentanoate + CO2 <=> (2S)-2-Isopropyl-3-oxosuccinate (R01652). Non-enzymatic.

[Reaction sequence 4 (genes listed for only part of it)]
1. L-Glutamate => N-Acetyl-L-glutamate. Reaction R00259. No gene is listed for this step.
2. N-Acetyl-L-glutamate => N-Acetyl-L-glutamate 5-phosphate. ATP + N-Acetyl-L-glutamate <=> ADP + N-Acetyl-L-glutamate 5-phosphate (R02649, EC 2.7.2.8). Catalysed by acetylglutamate kinase: argB (MTX78_06505).
3. N-Acetyl-L-glutamate 5-phosphate => N-Acetyl-L-glutamate 5-semialdehyde. N-Acetyl-L-glutamate 5-semialdehyde + Orthophosphate + NADP+ <=> N-Acetyl-L-glutamate 5-phosphate + NADPH + H+ (R03443, EC 1.2.1.38). Catalysed by N-acetyl-gamma-glutamyl-phosphate reductase: argC (MTX78_06520).
4. N-Acetyl-L-glutamate 5-semialdehyde => N-Acetylornithine. N-Acetylornithine + 2-Oxoglutarate <=> N-Acetyl-L-glutamate 5-semialdehyde + L-Glutamate (R02283, EC 2.6.1.11). Catalysed by acetylornithine/N-succinyldiaminopimelate aminotransferase: MTX78_06525.
5. N-Acetylornithine => L-Ornithine. N-Acetylornithine + H2O <=> Acetate + L-Ornithine (R00669, EC 3.5.1.16). Catalysed by acetylornithine deacetylase: MTX78_06500.

[Reaction sequence 5 (genes listed for only part of it)]
1. Pyruvate => (R)-2-Methylmalate. Reaction R07399. No gene is listed for this step.
2. (R)-2-Methylmalate => 2-Methylmaleate. (R)-2-Methylmalate <=> 2-Methylmaleate + H2O (R03896, EC 4.2.1.35). Catalysed by 3-isopropylmalate/(R)-2-methylmalate dehydratase large subunit: leuC; 3-isopropylmalate/(R)-2-methylmalate dehydratase small subunit: leuD.
3. 2-Methylmaleate => D-erythro-3-Methylmalate. 2-Methylmaleate + H2O <=> D-erythro-3-Methylmalate (R03898, EC 4.2.1.35). Catalysed by 3-isopropylmalate/(R)-2-methylmalate dehydratase large subunit: leuC; 3-isopropylmalate/(R)-2-methylmalate dehydratase small subunit: leuD.
4. D-erythro-3-Methylmalate => 2-Oxobutanoate. 2-Oxobutanoate + CO2 + NADH + H+ <=> D-erythro-3-Methylmalate + NAD+ (R00994, EC 1.1.1.85). Catalysed by 3-isopropylmalate dehydrogenase: leuB.

[Further reactions]
L-Aspartate => 4-Phospho-L-aspartate. ATP + L-Aspartate <=> ADP + 4-Phospho-L-aspartate (R00480, EC 2.7.2.4). Catalysed by aspartate kinase: MTX78_06275, MTX78_07855, MTX78_10030.
4-Phospho-L-aspartate => L-Aspartate 4-semialdehyde. L-Aspartate 4-semialdehyde + Orthophosphate + NADP+ <=> 4-Phospho-L-aspartate + NADPH + H+ (R02291, EC 1.2.1.11). Catalysed by aspartate-semialdehyde dehydrogenase: MTX78_20125.
Links 2-Oxoglutarate + L-Phenylalanine and L-Glutamate + Phenylpyruvate. L-Phenylalanine + 2-Oxoglutarate <=> Phenylpyruvate + L-Glutamate (R00694, EC 2.6.1.1). Catalysed by aspartate aminotransferase: MTX78_03625, MTX78_06285, MTX78_10110, MTX78_15565.
Links 2-Oxoglutarate + L-Tyrosine and L-Glutamate + 3-(4-Hydroxyphenyl)pyruvate. L-Tyrosine + 2-Oxoglutarate <=> 3-(4-Hydroxyphenyl)pyruvate + L-Glutamate (R00734, EC 2.6.1.1). Catalysed by aspartate aminotransferase: MTX78_03625, MTX78_06285, MTX78_10110, MTX78_15565.
2-Oxoglutarate => Succinyl-CoA. 2-Oxoglutarate + CoA + NAD+ <=> Succinyl-CoA + CO2 + NADH + H+ (R08549, EC 1.2.1.105). Catalysed by 2-oxoglutarate dehydrogenase E1 component: MTX78_01275; dihydrolipoyl dehydrogenase: lpdA (MTX78_01325), lpdA (MTX78_06480); 2-oxoglutarate dehydrogenase E2 component (dihydrolipoamide succinyltransferase): odhB (MTX78_01280), MTX78_08530.
2-Oxoadipate => Glutaryl-CoA. 2-Oxoadipate + CoA + NAD+ <=> Glutaryl-CoA + CO2 + NADH + H+ (R01933, EC 1.2.1.-). Catalysed by dihydrolipoyl dehydrogenase: lpdA; 2-oxoglutarate dehydrogenase E2 component (dihydrolipoamide succinyltransferase): odhB, MTX78_08530.
Pyruvate => Acetyl-CoA. Pyruvate + CoA + NAD+ <=> Acetyl-CoA + CO2 + NADH + H+ (R00209, EC 1.2.1.104). Catalysed by pyruvate dehydrogenase E1 component subunit alpha: pdhA (MTX78_00015); pyruvate dehydrogenase E1 component subunit beta: MTX78_09295; dihydrolipoyl dehydrogenase: lpdA; pyruvate dehydrogenase E2 component (dihydrolipoyllysine-residue acetyltransferase): MTX78_15910.
3-Methyl-2-oxobutanoic acid => 2-Methylpropanoyl-CoA. 3-Methyl-2-oxobutanoic acid + CoA + NAD+ <=> 2-Methylpropanoyl-CoA + CO2 + NADH + H+ (R01210, EC 1.2.1.25). Catalysed by dihydrolipoyl dehydrogenase: lpdA; 2-oxoisovalerate dehydrogenase E1 component: MTX78_01160, MTX78_11600.
2-Oxobutanoate <=> (S)-2-Aminobutanoate. (S)-2-Aminobutanoate + 2-Oxoglutarate <=> 2-Oxobutanoate + L-Glutamate (R10991, EC 2.6.1.42). Catalysed by branched-chain amino acid aminotransferase: MTX78_05650, MTX78_11705, MTX78_17440.
(S)-3-Methyl-2-oxopentanoic acid => (S)-2-Methylbutanoyl-CoA. (S)-3-Methyl-2-oxopentanoic acid + CoA + NAD+ <=> (S)-2-Methylbutanoyl-CoA + CO2 + NADH + H+ (R03171, EC 1.2.1.25). Catalysed by dihydrolipoyl dehydrogenase: lpdA; 2-oxoisovalerate dehydrogenase E1 component: MTX78_01160, MTX78_11600.
Oxaloacetate <=> L-Aspartate. L-Aspartate + 2-Oxoglutarate <=> Oxaloacetate + L-Glutamate (R00355, EC 2.6.1.1). Catalysed by aspartate aminotransferase: MTX78_03625, MTX78_06285, MTX78_10110, MTX78_15565.
alpha-Isopropylmalate => (2R,3S)-3-Isopropylmalate. (2R,3S)-3-Isopropylmalate <=> alpha-Isopropylmalate (R10170, EC 4.2.1.33). Catalysed by 3-isopropylmalate/(R)-2-methylmalate dehydratase large subunit: leuC; 3-isopropylmalate/(R)-2-methylmalate dehydratase small subunit: leuD.
(2R,3S)-3-Isopropylmalate => 4-Methyl-2-oxopentanoate. (2R,3S)-3-Isopropylmalate + NAD+ <=> 4-Methyl-2-oxopentanoate + CO2 + NADH + H+ (R10052, EC 1.1.1.85). Catalysed by 3-isopropylmalate dehydrogenase: leuB.
4-Methyl-2-oxopentanoate <=> L-Leucine. L-Leucine + 2-Oxoglutarate <=> 4-Methyl-2-oxopentanoate + L-Glutamate (R01090, EC 2.6.1.42). Catalysed by branched-chain amino acid aminotransferase: MTX78_05650, MTX78_11705, MTX78_17440.
4-Methyl-2-oxopentanoate => 3-Methylbutanoyl-CoA. 4-Methyl-2-oxopentanoate + CoA + NAD+ <=> 3-Methylbutanoyl-CoA + CO2 + NADH + H+ (R01651, EC 1.2.1.25). Catalysed by dihydrolipoyl dehydrogenase: lpdA; 2-oxoisovalerate dehydrogenase E1 component: MTX78_01160, MTX78_11600.
2-(2'-Methylthio)ethylmalic acid <=> 3-(2'-Methylthio)ethylmalic acid (R08620, EC 4.2.1.170). Catalysed by 3-isopropylmalate/(R)-2-methylmalate dehydratase large subunit: leuC.
Links 2-Oxo-5-methylthiopentanoic acid and Homomethionine. 2-Oxo-5-methylthiopentanoic acid + L-Amino acid <=> Homomethionine + 2-Oxo acid (R08622, EC 2.6.1.-). Catalysed by branched-chain amino acid aminotransferase: MTX78_05650, MTX78_11705, MTX78_17440.
2-(3'-Methylthio)propylmalic acid <=> 3-(3'-Methylthio)propylmalic acid (R08624, EC 4.2.1.170). Catalysed by 3-isopropylmalate/(R)-2-methylmalate dehydratase large subunit: leuC.
Links 2-Oxo-6-methylthiohexanoic acid and Dihomomethionine. 2-Oxo-6-methylthiohexanoic acid + L-Amino acid <=> Dihomomethionine + 2-Oxo acid (R08626, EC 2.6.1.-). Catalysed by branched-chain amino acid aminotransferase: MTX78_05650, MTX78_11705, MTX78_17440.
2-(4'-Methylthio)butylmalic acid <=> 3-(4'-Methylthio)butylmalic acid (R08628, EC 4.2.1.170). Catalysed by 3-isopropylmalate/(R)-2-methylmalate dehydratase large subunit: leuC.
2-(5'-Methylthio)pentylmalic acid <=> 3-(5'-Methylthio)pentylmalic acid (R08634, EC 4.2.1.170). Catalysed by 3-isopropylmalate/(R)-2-methylmalate dehydratase large subunit: leuC.
2-(6'-Methylthio)hexylmalic acid <=> 3-(6'-Methylthio)hexylmalic acid (R08641, EC 4.2.1.170). Catalysed by 3-isopropylmalate/(R)-2-methylmalate dehydratase large subunit: leuC.
2-(7'-Methylthio)heptylmalic acid <=> 3-(7'-Methylthio)heptylmalic acid (R08645, EC 4.2.1.170). Catalysed by 3-isopropylmalate/(R)-2-methylmalate dehydratase large subunit: leuC.

This pathway is 2-Oxocarboxylic acid metabolism - Hymenobacter tibetensis.
KEGG pathway htb01210
Class: Pathway map

[Modules complete in this genome]
Valine/isoleucine biosynthesis, pyruvate => valine / 2-oxobutanoate => isoleucine (M00019)
Citrate cycle, first carbon oxidation, oxaloacetate => 2-oxoglutarate (M00010)
Citrate cycle, second carbon oxidation, 2-oxoglutarate => oxaloacetate (M00011)
Leucine biosynthesis, 2-oxoisovalerate => 2-oxoisocaproate (M00432)
Pyruvate oxidation, pyruvate => acetyl-CoA (M00307)
